Fusarium_graminearum_carvefungi_52biomass_shared_interface (JorgeAEP/JorgeEspejel_MasterThesis): Lysine biosynthesis
Organism: Fusarium graminearum
7 reactions and 6 genes.
The model file names no subsystems; reactions are grouped by the subsystem or pathway that their identifiers have in BiGG, VMH, KEGG or MetaCyc, so a group may be only a fragment of its pathway.

1. N6-(L-1.3-Dicarboxypropyl)-L-lysine:NADP+ oxidoreductase (1.5.1.10)
   L-2-aminoadipate 6-semialdehyde + L-glutamate + H+ + NADPH(4-) => water + NADP(3-) + L-saccharopinate  (cytosol)
   Genes: XP_011316003.1
   KEGG R02315

2. N6-(L-1.3-Dicarboxypropyl)-L-lysine:NAD+ oxidoreductase (L-lysine-forming) (1.5.1.7)
   water + NAD(1-) + L-saccharopinate => 2-oxoglutarate + H+ + L-lysinium + NADH(2-)  (cytosol)
   Genes: XP_011325453.1
   KEGG R00715

3. acetyl-CoA:2-oxoglutarate C-acetyltransferase (thioester-hydrolysing. carboxymethyl forming) (2.3.3.14)
   acetyl-CoA(4-) + 2-oxoglutarate + water => coenzyme A(4-) + H+ + (2R)-homocitrate(3-)  (cytosol)
   Genes: XP_011321665.1
   KEGG R00271

4. L-2-aminoadipate:2-oxoglutarate aminotransferase (2.6.1.39)
   2-oxoadipate(2-) + L-glutamate <=> L-2-aminoadipate(1-) + 2-oxoglutarate  (cytosol)
   Genes: FGSG_07188
   KEGG R01939

5. (R)-2-hydroxybutane-1,2,4-tricarboxylate hydro-lyase (4.2.1.114|4.2.1.-)
   (2R)-homocitrate(3-) => but-1-ene-1,2,4-tricarboxylate + water  (mitochondrion)
   KEGG R03444

6. Homoisocitrate hydro-lyase (4.2.1.36|4.2.1.114)
   but-1-ene-1,2,4-tricarboxylate + water => (-)-homoisocitrate(3-)  (mitochondrion)
   Genes: XP_011325425.1
   KEGG R04371

7. (1R.2S)-1-hydroxybutane-1.2.4-tricarboxylate:NAD+ oxidoreductase (decarboxylating);homoisocitrate:NAD+ oxidoreductase (decarboxylating) (1.1.1.87|1.1.1.286)
   (-)-homoisocitrate(3-) + NAD(1-) <=> 2-oxoadipate(2-) + carbon dioxide + NADH(2-)  (mitochondrion)
   Genes: XP_011317188.1
   KEGG R01934

Genes: XP_011317188.1, XP_011316003.1, XP_011325453.1, XP_011321665.1, FGSG_07188, XP_011325425.1